Pathway: Biosynthesis of various antibiotics - Corynebacterium glutamicum SCgG2
KEGG pathway cgg00998
Organism: Corynebacterium glutamicum SCgG2 (Prokaryotes > Bacteria > Actinomycetota > Corynebacterium)
The steps and any description are KEGG's general ones. This genome's genes are matched to them by orthology.
Class: Metabolism > Biosynthesis of other secondary metabolites

[Reactions]
  Anthraniloyl-CoA => 2-Methylquinolin-4-ol. Anthraniloyl-CoA + 2 Malonyl-CoA <=> 2-Methylquinolin-4-ol + 3 CO2 + 3 CoA (R12049, EC 2.3.1.-). Catalysed by acyl carrier protein: C629_10905.
  O-Phospho-L-serine => N-[(2S)-2-Amino-2-carboxyethyl]-L-glutamate. O-Phospho-L-serine + L-Glutamate <=> N-[(2S)-2-Amino-2-carboxyethyl]-L-glutamate + Orthophosphate (R11705, EC 2.5.1.140). Catalysed by N-(2-amino-2-carboxyethyl)-L-glutamate synthase: C629_10340.
